One subsystem of Model Exported from COBRA Toolbox (emilpaulitz/PCM), a genome-scale metabolic model of an organism or community that the file does not name: 3 reactions and 3 genes.

1. beta-carotene 9-cis-all-trans isomerase, EC 5.2.1.14
   beta-Carotene ⇌ 9-cis-beta-Carotene  (chloroplast)
   Genes: At1g03055
   Rhea 34455, 34456; KEGG R10282; MetaNetX MNXR113639

2. 9-cis-beta-carotene:O2 oxidoreductase (9',10'-cleaving), EC 1.13.11.68
   O2, oxygen + 9-cis-beta-Carotene ⇌ 9-cis-10'-Apo-beta-carotenal + beta-Ionone  (chloroplast)
   Genes: At2g44990
   Rhea 34399, 34400; KEGG R10557; MetaNetX MNXR113887

3. 9-cis-10'-apo-beta-carotenal:O2 oxidoreductase (14,15-cleaving, carlactone-forming), EC 1.13.11.69
   2 O2, oxygen + 9-cis-10'-Apo-beta-carotenal ⇌ Carlactone + (2E,4E,6E)-7-Hydroxy-4-methylhepta-2,4,6-trienal  (chloroplast)
   Genes: At4g32810
   Rhea 34403, 34404; KEGG R10558; MetaNetX MNXR196378

Subsystem: MetaCyc:5-deoxystrigol biosynthesis